AGORA2 Salmonella enterica subsp enterica serovar Agona str 27 O 98: Phenylalanine metabolism
Organism: Salmonella enterica subsp enterica serovar Agona str 27 O 98
19 reactions and 29 genes.

1. 3-deoxy-D-arabino-heptulosonate 7-phosphate synthetase (DDPA), EC 4.1.2.15
   D-Erythrose 4-phosphate + H2O + Phosphoenolpyruvate => 2-Dehydro-3-deoxy-D-arabino-heptonate 7-phosphate + phosphate  (cytosol)
   Genes: unknown gene and (SA27_RS18820 or SA27_RS24710 or SA27_RS08355) and unknown gene

2. 3-dehydroquinate synthase (DHQS), EC 4.2.3.4
   2-Dehydro-3-deoxy-D-arabino-heptonate 7-phosphate => 3-Dehydroquinate + phosphate  (cytosol)
   Genes: SA27_RS28125 or WP_000439824.1

3. 3-dehydroquinate dehydratase, irreversible (DHQTi), EC 4.2.1.10
   3-Dehydroquinate => 3-Dehydroshikimate + H2O  (cytosol)
   Genes: SA27_RS08410

4. shikimate dehydrogenase (SHK3Dr), EC 1.1.1.25
   3-Dehydroshikimate + H+ + NADPH <=> NADP+ + Shikimate  (cytosol)
   Genes: SA27_RS27290 or SA27_RS08415 or WP_000166709.1 or SA27_RS23290 or WP_000451196.1 or WP_000383488.1

5. shikimate:NAD+ 3-oxidoreductase (SHK3OR)
   NAD+ + Shikimate <=> 3-Dehydroshikimate + H+ + NADH  (cytosol)
   Genes: WP_000383488.1

6. shikimate kinase (SHKK), EC 2.7.1.71
   ATP + Shikimate => ADP + H+ + Shikimate 5-phosphate  (cytosol)
   Genes: 1265645.3.3749_3.peg or 1265645.3.4681_1.peg

7. 3-phosphoshikimate 1-carboxyvinyltransferase (PSCVT), EC 2.5.1.19
   Phosphoenolpyruvate + Shikimate 5-phosphate <=> 5-O-(1-Carboxyvinyl)-3-phosphoshikimate + phosphate  (cytosol)
   Genes: 1265645.3.1761_6.peg

8. chorismate synthase (CHORS), EC 4.2.3.5
   5-O-(1-Carboxyvinyl)-3-phosphoshikimate => chorismate + phosphate  (cytosol)
   Genes: 1265645.3.2261.peg

9. chorismate mutase (CHORM), EC 5.4.99.5
   chorismate => Prephenate  (cytosol)
   Genes: 1265645.3.2634_10_13.peg or 1265645.3.2636_10_23.peg

10. L-arogenate aminotransferase (LAGAT)
   L-Arogenate + 2-Oxoglutarate <=> L-glutamate + Prephenate  (cytosol)
   Genes: SA27_RS24855 or WP_000581214.1

11. Phenylalanine Transaminase (PHETA1), EC 2.6.1.1, 2.6.1.42, 2.6.1.5, 2.6.1.57, 2.6.1.58, 2.6.1.9
   2-Oxoglutarate + L-phenylalanine <=> L-glutamate + keto-phenylpyruvate  (cytosol)
   Genes: 1265645.3.1173_16.peg or 1265645.3.1781_21.peg or 1265645.3.2095_20.peg

12. L-arogenate:2-oxoglutarate aminotransferase (LARGNAT), EC 2.6.1.57
   L-Arogenate + Oxaloacetate <=> L-aspartate + Prephenate  (cytosol)
   Genes: 1265645.3.1173_16.peg or 1265645.3.1781_21.peg or 1265645.3.2095_20.peg

13. prephenate dehydratase (PPNDH), EC 4.2.1.51
   H+ + Prephenate => CO2 + H2O + keto-phenylpyruvate  (cytosol)
   Genes: 1265645.3.2634_10_13.peg

14. L-quinate:NADP+ 3-oxidoreductase (QUI3OR)
   NADP+ + Quinate <=> 3-Dehydroquinate + H+ + NADPH  (cytosol)
   Genes: WP_000383488.1

15. Quinate:NAD+ 5-oxidoreductase (QUI5OR)
   NAD+ + Quinate <=> 3-Dehydroquinate + H+ + NADH  (cytosol)
   Genes: WP_000383488.1

16. 2-hydroxy-6-ketonona-2,4-dienedioic acid hydrolase (HKNDDH), EC 3.7.1.-
   H2O + 2-Hydroxy-6-oxonona-2,4-diene-1,9-dioate => H+ + 2-Oxopent-4-enoate + Succinate  (cytosol)
   Genes: SA27_RS16650 or WP_001098923.1

17. 2-hydroxy-6-ketononotrienedioate hydrolase (HKNTDH), EC 3.7.1.14
   H2O + 2-hydroxy-6-ketononatrienedioate => Fumarate + H+ + 2-Oxopent-4-enoate  (cytosol)
   Genes: SA27_RS16650 or WP_001098923.1

18. L-Phenylalanine Carboxy-Lyase (PHYCBOXL), EC 4.1.1.28, 4.1.1.53
   H+ + L-phenylalanine => CO2 + 2-phenylethanamine  (cytosol)
   Genes: SA27_RS19580 or WP_001005548.1

19. L-Phenylalanine ammonia-lyase (PhAL)
   L-phenylalanine <=> trans-Cinnamate + Ammonium  (cytosol)
   Genes: SA27_RS26135 or WP_001095229.1